One subsystem of 161_or_mb1_mdr_rdr_dp_mb2_lib_bz_fix (JorgeAEP/JorgeEspejel_MasterThesis), a genome-scale metabolic model of an organism or community that the file does not name: 6 reactions and 10 genes.
The model file names no subsystems; reactions are grouped by the subsystem or pathway that their identifiers have in BiGG, VMH, KEGG or MetaCyc, so a group may be only a fragment of its pathway.

1. Hydroxyethylthiazole kinase
   4-Methyl-5-(2-hydroxyethyl)-thiazole + ATP → 4-Methyl-5-(2-phosphoethyl)-thiazole + ADP + H+  (cytosol)

2. Nucleotide phosphatase
   Nicotinate D-ribonucleoside + Phosphate ⇌ Nicotinate + Alpha-D-Ribose 1-phosphate + H+  (cytosol)

3. Riboflavin synthase
   4-(1-D-Ribitylamino)-5-aminouracil + 3,4-dihydroxy-2-butanone 4-phosphate → 6,7-Dimethyl-8-(1-D-ribityl)lumazine + 2 H2O + Phosphate  (cytosol)
   Genes: JKJGDJ_00772

4. Staphyloferrin A Mediated Iron Acquisition
   Iron (Fe3+) + Staphyloferrin A ⇌ Iron bound extracellular staphyloferrin A  (extracellular space)
   Genes: JKJGDJ_04376

5. Staphyloferrin B Mediated Iron Acquisition
   Iron (Fe3+) + Staphyloferrin B ⇌ Iron bound extracellular staphyloferrin B  (extracellular space)
   Genes: JKJGDJ_04376

6. Hydrogen peroxide reductase (thioredoxin), EC 1.11.1.15, 1.11.1.16
   Hydrogen peroxide + Reduced thioredoxin → 2 H2O + Oxidized thioredoxin  (cytosol)
   Genes: JKJGDJ_01946 or JKJGDJ_02261 or JKJGDJ_03550 or JKJGDJ_05534 or (JKJGDJ_01140 and JKJGDJ_01946) or (JKJGDJ_01140 and JKJGDJ_03825) or (JKJGDJ_01140 and JKJGDJ_05534) or (JKJGDJ_01927 and JKJGDJ_01946) or (JKJGDJ_01927 and JKJGDJ_05534) or (JKJGDJ_01927 and JKJGDJ_01928 and JKJGDJ_01946) or (JKJGDJ_01927 and JKJGDJ_01928 and JKJGDJ_05534)

Subsystem: Cofactor and Prosthetic Group Metabolism